Reactions with no subsystem in Clostridium botulinum Ba4 str. 657
Subsystem of 515621.3 (emmamglass/PATHGENN), a genome-scale metabolic model of Clostridium botulinum Ba4 str. 657. It holds 96 reactions and 204 genes.
Identifiers like cbi:CLJ_B0167 are KEGG genes, often of other species, which seem to stand in for this genome's matching genes.

reaction | equation | compartment | EC | gene rule | PMID
rxn14132_c: [enzyme]-S-sulfanylcysteine:tRNA-uridine sulfurtransferase(ATP-hydrolysing) | ATP + tRNA uridine + C15812 <-> tRNA containing s2U + PPi + AMP + C15811 | cytosol | 2.8.1.4 | cbi:CLJ_B0167 or cbi:CLJ_B3159 or rxy:Rxyl_1354 or cbi:CLJ_B1226 | -
rxn04051_c: precorrin-6Y C5,15-methyltransferase (decarboxylating) | 2 S-Adenosyl-L-methionine + Cobalt-precorrin 6B <-> Cobalt-precorrin 8 + CO2 + 2 S-Adenosyl-homocysteine + H+ | cytosol | 2.1.1.132 | cbi:CLJ_B0987 or cbi:CLJ_B0989 or nid:NPIRD3C_0321 or mif:Metin_0155 | -
rxn02875_c: N-Acetylmuramoyl-Ala amidohydrolase | N-Acetylmuramoyl-Ala + H2O <-> N-Acetyl-D-muramoate + L-Alanine | cytosol | 3.5.1.28 | cbi:CLJ_B2508 or cld:CLSPO_c22840 or cbi:CLJ_B3376 or cbl:CLK_2505 or bcl:ABC1351 or cno:NT01CX_0649 or ctyk:CTK_C04630 or cfm:BJL90_03590 or cbi:CLJ_B0252 or baci:B1NLA3E_18355 or cdrk:B9W14_03280 or roc:HF520_02550 or aur:HMPREF9243_1865 or cbi:CLJ_B3751 or cbol:CGC65_22710 or cbi:CLJ_B1846 or cbb:CLD_3235 or cbi:CLJ_B3740 or cbj:H04402_03111 or cno:NT01CX_2157 or cbi:CLJ_0071 or cbi:CLJ_B3094 or ckl:CKL_3753 or cbi:CLJ_B1929 or ccoh:SAMEA4530647_1017 or ceu:A7L45_08425 or cbf:CLI_3070 or cchv:BTM20_02920 or ctet:BN906_02294 or carg:RSJ17_10895 or cbi:CLJ_B3377 or cbi:CLJ_B2050 or cbi:CLJ_B1535 or ctc:CTC_01537 or csq:CSCA_5254 or aft:BBF96_02750 or cpo:COPRO5265_1143 or cld:CLSPO_c13440 or dhd:Dhaf_4849 or cck:Ccar_03265 or cba:CLB_2427 or csq:CSCA_3996 or cbi:CLJ_B3176 or micg:GJV80_20440 or cdrk:B9W14_18950 | -
protein_rxn: Protein biosynthesis | 0.5 L-Alanine + 0.25 L-Arginine + 0.5 L-Asparagine + 0.5 L-Aspartate + 0.05 L-Cysteine + 0.25 L-Glutamine + 0.5 L-Glutamate + 0.5 Glycine + 0.05 L-Histidine + 0.5 L-Isoleucine + 0.5 L-Leucine + 0.5 L-Lysine + 0.25 L-Methionine + 0.5 L-Phenylalanine + 0.25 L-Proline + 0.5 L-Serine + 0.5 L-Threonine + 0.05 L-Tryptophan + 0.25 L-Tyrosine + 0.5 L-Valine + H2O + 20 ATP -> Protein biosynthesis + 20 ADP + 20 Phosphate | cytosol | - | - | -
biomass_GmPos: Biomass Reaction | 0.4 Protein biosynthesis + 0.15 RNA transcription + 0.05 DNA replication + 0.05 Lipid + 0.2 Cell Wall polymer + 0.2 Cofactor Pool + 20 H2O + 20 ATP -> Biomass + 20 ADP + 20 Phosphate | cytosol | - | - | -
rxn32810_c: 3'(2'),5'-BISPHOSPHATE-NUCLEOTIDASE-RXN | Adenosine 3-5-bisphosphate + H2O -> Phosphate + AMP | cytosol | 3.1.3.7 | cbar:PATL70BA_0083 or dal:Dalk_2742 or kst:KSMBR1_2007 or bgg:CFK41_11260 or cbi:CLJ_B2641 or cbo:CBO0656 or cbi:CLJ_B2834 | -
rxn31437_c: Nicotinate Nucleotide Pyrophosphate Phosphoribosyltransferase Carboxylating | 3 Quinolinate + H+ + 5 PRPP -> 13 CO + 6 PPi + 3 Nicotinate ribonucleotide | cytosol | - | cbo:CBO1447 | -
rxn31408_c: Hydrogen Sulfide Nadp Oxidoreductase | H2S + 3 H2O + NADP <-> NADPH + 5 H+ + Sulfite | cytosol | - | tsh:Tsac_1655 or pth:PTH_0242 or cbi:CLJ_B1009 or cbi:CLJ_B1008 or cbi:CLJ_B1010 | -
rxn33241_c: O3-Acetyl-L-serine acetate-lyase (adding hydrogen sulfide) | O-Acetyl-L-serine + H2S2O3 + trdrd <-> Acetate + H+ + Sulfite + L-Cysteine + trdox | cytosol | 2.5.1.47, 2.5.1.49 | pfla:Pflav_073950 or cbi:CLJ_B0253 or cbi:CLJ_B2062 or cbi:CLJ_B1220 or cbi:CLJ_B0790 | -
rxn32907_c: O-Succinylhomoserine (Thiol)-Lyase | L-Cysteine + O-Succinyl-L-homoserine -> Cystathionine + Succinate + H+ | cytosol | 2.5.1.48 | pbj:VN24_07060 | -
rxn09310_c: thiazole phosphate synthesis | ATP + L-Tyrosine + L-Cysteine + 1-deoxy-D-xylulose5-phosphate -> 4-Hydroxy-benzylalcohol + H2O + CO2 + PPi + AMP + L-Alanine + 2 H+ + 4-Methyl-5--2-phosphoethyl-thiazole | cytosol | - | - | -
rxn12239_c: 4-hydroxy-benzyl-alcohol dehydrogenase | NAD + 4-Hydroxy-benzylalcohol -> NADH + H+ + p-Hydroxybenzaldehyde | cytosol | - | - | -
rxn06648_c: 2'-Deoxyribonucleoside Triphosphate:Oxydized-Thioredoxin 2'-Oxidoreductase | 2'-Deoxyribonucleoside triphosphate + H2O + trdox <-> Ribonucleoside triphosphate + trdrd | cytosol | 1.17.4.2 | aoe:Clos_0452 | -
rxn26310_c: Pled | 2 GTP <-> cdiGMP + 2 PPi + 2 H+ | cytosol | 2.7.7.65 | dav:DESACE_07545 or mbd:MEBOL_005078 or pdc:CDIF630_00650 or wsu:WS0344 or mev:Metev_1159 or sua:Saut_1873 or nap:C3L23_05350 or cck:Ccar_23495 or pht:BLM14_10260 or gur:Gura_1886 or csq:CSCA_1944 or msj:MSSAC_2753 or psuu:Psuf_074940 or ddf:DEFDS_0225 or gen:GM3709_169 or pxv:FXF36_07865 or pek:FFJ24_001360 or slr:L21SP2_2865 or hyo:NNO_1164 or mfz:AOB57_012800 or tjr:TherJR_1765 or wsu:WS0414 or mpur:MARPU_11275 or cale:FDN13_13375 or aab:A4R43_11530 or pfla:Pflav_040780 or kst:KSMBR1_1896 or ank:AnaeK_3557 or mzi:HWN40_09105 or mbak:MSBR3_0584 or gba:J421_2715 or mzi:HWN40_08825 or cad:Curi_c28900 or dto:TOL2_C16530 or mzi:HWN40_06070 or gfe:Gferi_25545 or dba:Dbac_1483 or mmh:Mmah_1021 or geb:GM18_1190 or kal:KALB_2852 or caby:Cabys_1654 or arc:ABLL_1602 or daf:Desaf_1648 | -
rxn26073_c: Phosphodiesterase (Misleading) | H2O + cdiGMP <-> 5'-Phosphoguanylyl(3'->5')guanosine + H+ | cytosol | 3.1.4.52 | mad:HP15_p187g91 or salh:HMF8227_02526 or psm:PSM_A1198 or zdf:AN401_00140 or sks:FCN78_13890 or scot:HBA18_16695 or amal:I607_15875 | -
rxn06429_c: NADH:(quinone-acceptor) oxidoreductase | Vitamin K + NADH + H+ <-> Reduced Vitamin K + NAD | cytosol | 1.6.5.2 | ebt:EBL_c25160 or bum:AXG89_36695 or cbi:CLJ_B0889 or dwd:DSCW_49790 or tmo:TMO_c0545 or mpd:MCP_2752 or dat:HRM2_16600 or mez:Mtc_0686 | -
rxn16581_c: GDP-mannose:D-Glc-beta-(1->4)-Glc-alpha-1-diphospho-ditrans,octacis-undecaprenol 3-alpha-mannosyltransferase | D-Glc-beta-(1->4)-Glc-alpha-1-diphospho-ditrans,octacis-undecaprenol + GDP-mannose <-> D-Man-alpha-(1->3)-D-Glc-beta-(1->4)-D-Glc-alpha-1-diphospho-ditrans,octacis-undecaprenol + GDP | cytosol | 2.4.1.252 | mmb:Mmol_1788 | -
rxn31424_c: Geranylgeranyl Reductase | Geranylgeranyl diphosphate + NADPH + 5 H+ <-> NADP + Phytyl diphosphate | cytosol | - | mbj:KQ51_00171 | -
rxn06741_c: Udp-N-Acetyl-D-Galactosamine:D-Glucuronyl-N-Acetyl-1,3-Beta-D-Galactosaminylproteoglycan Beta-1,4-N-Acetylgalactosaminyltransferase | D-Glucuronyl-N-acetyl-1,3-beta-D-galactosaminylproteoglycan + UDP-N-acetyl-D-galactosamine <-> N-Acetyl-beta-D-galactosaminyl-1,4-beta-D-glucuronyl-N-acetyl-1,3- beta-D-galactosaminylproteoglycan + UDP | cytosol | 2.4.1.175 | fbl:Fbal_0446 or pmu:PM0775 | -
rxn07241_c: Alpha-D-Glucuronate:N-Acetyl-Beta-D-Galactosaminyl-(1->4)-Beta-D-Glucuronosyl-Proteoglycan 3-Beta-Glucuronosyltransferase | N-Acetyl-beta-D-galactosaminyl-(1->4)-beta-D- glucuronosylproteoglycan + UDPglucuronate <-> beta-D-Glucuronosyl-(1->3)-N-acetyl-beta-D-galactosaminyl-(1->4)- beta-D-glucuronosylproteoglycan + UDP | cytosol | 2.4.1.226 | fbl:Fbal_0446 or pmu:PM0775 | -
rxn31397_c: Methanol Hydrogen Peroxide Oxidoreductase | H2O2 + Methanol -> Formaldehyde + 2 H2O | cytosol | 1.11.1.21, 1.11.1.6, 1.11.1.7 | cbv:U729_265 or rsa:RSal33209_0845 | -
rxn16520_c: UDP-N-acetyl-D-glucosamine:protein-O-beta-N-acetyl-D-glucosaminyl transferase | [Protein]-L-serine + UDP-N-acetylglucosamine <-> [Protein]-3-O-(N-acetyl-D-glucosaminyl)-L-serine + UDP | cytosol | 2.4.1.255 | aba:Acid345_4728 or palc:A0T30_11260 | -
rxn03264_c: Atp:L-Selenomethione S-Adenosyltransferase | H2O + ATP + Selenomethionine <-> Se-Adenosylselenomethionine + Phosphate + PPi + H+ | cytosol | 2.5.1.6 | cbi:CLJ_B0212 or cbi:CLJ_0017 | -
rxn32605_c: dTDPglucose 4-epimerase | dTDPglucose <-> dTDP-galactose | cytosol | 5.1.3.2 | tmt:Tmath_0714 or cbi:CLJ_B2909 or cbi:CLJ_B3007 or cbi:CLJ_B2293 | -
rxn31312_c: 2-oxoglutarate synthase | CO2 + H+ + Succinyl-CoA + Reducedferredoxin <-> CoA + 2-Oxoglutarate + Oxidizedferredoxin | cytosol | 1.2.7.3 | cbo:CBO3422 or tpt:Tpet_0048 or cbo:CBO3424 or cbi:CLJ_B3730 or cbo:CBO3421 | -
rxn35454_c: (FeFe)-hydrogenase | 2 H+ + 2 Reducedferredoxin <-> 2 Oxidizedferredoxin + H2 | cytosol | 1.12.7.2, 1.12.99.- | dat:HRM2_26580 or ctc:CTC_02417 or eel:EUBELI_01405 or nth:Nther_0884 | -
rxn38078_c: Dihydrolipoamide Dehydrogenase | Dihydrolipoamide + NAD <-> NADH + H+ + Lipoamide | cytosol | 1.8.1.4 | cbi:CLJ_B1743 or cbi:CLJ_B0772 | -
rxn38276_c: PYRUVATEDECARB-RXN | Lipoamide + Pyruvate + H+ -> S-Acetyldihydrolipoamide + CO2 | cytosol | 1.2.4.1 | leo:AMK43_02720 or lsz:JCM16776_1646 | -
rxn30541_c: 3-Methyl-2-Oxobutanoate:Lipoamide Oxidoreductase(Decarboxylating And Acceptor-2-Methylpropanoylating) | H+ + 3-Methyl-2-oxobutanoate + Lipoamide -> S-(2-Methylpropionyl)-dihydrolipoamide + CO2 | cytosol | 1.2.4.4 | vbs:EGM51_15505 or phm:PSMK_10410 | -
rxn31250_c: 2-oxoisovalerate dehydrogenase, putative / 3-methyl-2-oxobutanoate dehydrogenase, putative / branched-chain alpha-keto acid dehydrogenase E1 alpha subunit, putative | 2-Oxo-3-methylvalerate + H+ + Lipoamide <-> S-(2-Methylbutanoyl)-dihydrolipoamide + CO2 | cytosol | 1.2.4.4 | vbs:EGM51_15505 or phm:PSMK_10410 | -
rxn15882_c: ATP:N-acetyl-D-glucosamine 1-phosphotransferase | ATP + N-Acetyl-beta-D-glucosamine <-> 2-acetamido-2-deoxy-1-O-phosphonato-alpha-D-glucopyranose + ADP + H+ | cytosol | 2.7.1.162 | mro:MROS_1678 or elb:VO54_02883 or aak:AA2016_0761 | -
rxn11663_c: 4-(phosphonooxy)threonine:NAD oxidoreductase | NAD + 4-(Phosphonooxy)-threonine -> NADH + CO2 + 3-Amino-2-oxopropyl phosphate | cytosol | 1.1.1.262 | rhj:HZY79_12550 or rhk:Kim5_PC00514 | -
rxn04418_c: ferreirin:NADP+ oxidoreductase | Dehydroferreirin + NADPH + 2 H+ <-> Ferreirin + NADP | cytosol | 1.3.1.45 | kbs:EPA93_09320 | -
rxn21936_c: Os03g0599800 protein | UDP-L-arabinofuranose <-> UDP-L-arabinose | cytosol | 5.4.99.30 | cbi:CLJ_B2915 | -
rxn15833_c: 2-dehydro-L-idonate:NADP+ 5-oxidoreductase | 2-Dehydro-D-galactonate + NADP <-> 2,5-diketo-D-gluconate + NADPH + H+ | cytosol | 1.1.1.274 | aoi:AORI_1950 | -
rxn15078_c: 6-Phospho-Beta-D-Glucosyl-(1->4)-D-Glucose 6-Phosphoglucohydrolase | cellobiose 6-phoshate + H2O <-> beta-D-Glucose + beta-D-Glucose 6-phosphate | cytosol | 3.2.1.86 | cbi:CLJ_B1242 or cbb:CLD_1716 or cbi:CLJ_B3646 | -
rxn16221_c: CTP:tRNA cytidylyltransferase | tRNA with a 3' cytidine + CTP <-> tRNA with a 3' CC + PPi + H+ | cytosol | 2.7.7.72 | cno:NT01CX_2031 or cbi:CLJ_B2606 or dai:Desaci_0447 | -
rxn16223_c: ATP:tRNA adenylyltransferase | tRNA with a 3' CC + ATP <-> tRNA with a 3' CCA end + PPi + H+ | cytosol | 2.7.7.72 | cno:NT01CX_2031 or cbi:CLJ_B2606 or dai:Desaci_0447 | -
rxn06485_c: tRNA-guanine:queuine tRNA-ribosyltransferase | Base Q + tRNA guanine <-> tRNA queuine + Guanine | cytosol | 2.4.2.29 | cby:CLM_3473 or psf:PSE_3210 | -
rxn16623_c: 4-amino-4-deoxy-alpha-L-arabinopyranosyl ditrans,octacis-undecaprenyl phosphate:KDO2-lipid A 4-amino-4-deoxy-alpha-L-arabinopyranosyltransferase | kdo2-lipid a + Undecaprenyl phosphate alpha-L-Ara4N <-> alpha-Kdo-(2->4)-alpha-Kdo-(2->6)-[4-P-L-Ara4N]-lipid A + (2Z,6Z,10Z,14Z,18Z,22Z,26Z,30Z,34E,38E)-3,7,11,15,19,23,27,31,35,39,43-undecamethyltetratetraconta-2,6,10,14,18,22,26,30,34,38,42-undecaen-1-yl phosphate | cytosol | 2.4.2.43 | glo:Glov_3427 | -
rxn16485_c: UDP-glucose:ditrans,octacis-undecaprenyl-phosphate glucose phosphotransferase | (2Z,6Z,10Z,14Z,18Z,22Z,26Z,30Z,34E,38E)-3,7,11,15,19,23,27,31,35,39,43-undecamethyltetratetraconta-2,6,10,14,18,22,26,30,34,38,42-undecaen-1-yl phosphate + UDP-glucose <-> alpha-D-Glucopyranosyl-diphospho-ditrans,octacis-undecaprenol + UMP | cytosol | 2.7.8.31 | haer:DU502_05705 or xtw:AB672_04655 | -
rxn22826_c: Undecaprenyl Phosphate-Alpha-L-Ara4N Transferase | Lipid IV(A) + Undecaprenyl phosphate alpha-L-Ara4N <-> Lipid IIA + (2Z,6Z,10Z,14Z,18Z,22Z,26Z,30Z,34E,38E)-3,7,11,15,19,23,27,31,35,39,43-undecamethyltetratetraconta-2,6,10,14,18,22,26,30,34,38,42-undecaen-1-yl phosphate | cytosol | 2.4.2.43 | glo:Glov_3427 | -
rxn22827_c: Undecaprenyl Phosphate-Alpha-L-Ara4N Transferase | kdo2-lipid iva + Undecaprenyl phosphate alpha-L-Ara4N <-> 4'-alpha-L-Ara4N-alpha-KDO-(2->4)-alpha-KDO-(2->6)-lipid IVA + (2Z,6Z,10Z,14Z,18Z,22Z,26Z,30Z,34E,38E)-3,7,11,15,19,23,27,31,35,39,43-undecamethyltetratetraconta-2,6,10,14,18,22,26,30,34,38,42-undecaen-1-yl phosphate | cytosol | 2.4.2.43 | glo:Glov_3427 | -
rxn28381_c: Histidinol dehydrogenase | H2O + 2 NAD + L-Histidinol <-> 2 NADH + 3 H+ + L-Histidine | cytosol | 1.1.1.23 | cbi:CLJ_B1674 | -
rxn06522_c: Monocarboxylic acid amide amidohydrolase | Monocarboxylic acid amide + H2O <-> NH3 + Carboxylic acid | cytosol | 3.5.1.4 | lagg:B0E33_10030 | -
rxn00984_c: 2-Acylglycerol Acylhydrolase | 2-Glyceride + H2O <-> Carboxylic acid + H+ + Glycerol | cytosol | 3.1.1.23 | pfv:Psefu_2713 | -
rxn32425_c: Cyanoglycoside glucohydrolase | Cyanoglycoside + H2O <-> Cyanohydrin + D-Glucose | cytosol | 3.2.1.21 | noa:BKM31_32915 | -
rxn02030_c: Acetaldehyde oxime hydro-lyase | Aldoxime <-> R-CN + H2O | cytosol | 4.99.1.5 | noh:G5V57_16060 | -
rxn32956_c: 2-Propyn-1-al:NAD+ oxidoreductase | 2-Propyn-1-al + H2O + NAD <-> Propynoate + NADH + 2 H+ | cytosol | 1.2.1.3 | cbi:CLJ_B1148 | -
rxn01684_c: Purine-Nucleoside:Phosphate Ribosyltransferase | Purine + Ribose 1-phosphate -> Nebularine + Phosphate | cytosol | 2.4.2.1 | cbi:CLJ_B2037 | -
rxn35518_c: Aconitate Hydratase, Glyoxysome | Citrate <-> Isocitrate | cytosol | 4.2.1.3 | hyf:DTO96_101282 or cbi:CLJ_B0486 | -
rxn31478_c: Sterol Nadph Oxygen Oxidoreductase 14 Methyl Cleaving | 2 Obtusifoliol + 2 NADPH + 3 O2 -> 2 delta8,14 -Sterol + 2 H2O + 2 NADP + 2 Formate + 4 H+ | cytosol | - | mah:MEALZ_0770 | -
rxn31477_c: Lanosterol Nadph Oxygen Oxidoreductase 14 Methyl Cleaving | 2 Lanosterol + 2 NADPH + 3 O2 -> 2 4,4-Dimethyl-5alpha-cholesta-8,14,24-trien-3beta-ol + 2 H2O + 2 NADP + 2 Formate + 4 H+ | cytosol | - | mah:MEALZ_0770 | -
rxn03282_c: rxn03282 | 5beta-Cholestane-3alpha,7alpha,26-triol + NAD <-> NADH + H+ + 3alpha,7alpha-Dihydroxy-5beta-cholestan-26-al | cytosol | 1.1.1.1 | mta:Moth_1911 | -
rxn33557_c: 3alpha,7alpha-Dihydroxy-5beta-cholestan-26-al:NAD+ oxidoreductase | 3alpha,7alpha-Dihydroxy-5beta-cholestan-26-al + H2O + NAD <-> 3alpha,7alpha-Dihydroxy-5beta-cholestanate + NADH + 2 H+ | cytosol | 1.2.1.3 | cbi:CLJ_B1148 | -
rxn10954_c: Fatty Acid Biosynthesis (N-C18:0) | 16 NADPH + 15 H+ + Acetoacetyl-ACP + 7 Malonyl-acyl-carrierprotein- -> Octadecanoyl-ACP + 8 H2O + 16 NADP + 7 CO2 + 7 ACP | cytosol | - | - | -
rxn08088_c: 1-octadecanoyl-sn-glycerol 3-phosphate O-acyltransferase (n-C18:0) | 1-octadecanoyl-sn-glycerol 3-phosphate + 2 H+ + Octadecanoyl-ACP -> 1,2-dioctadecanoyl-sn-glycerol 3-phosphate + ACP | cytosol | 2.3.1.51 | - | -
rxn08311_c: CDP-diacylglycerol synthetase (n-C18:0) | CTP + 1,2-dioctadecanoyl-sn-glycerol 3-phosphate -> PPi + H+ + CDP-1,2-dioctadecanoylglycerol | cytosol | 2.7.7.41 | - | -
rxn09113_c: Phosphatidylglycerol synthase (n-C18:0) | CDP-1,2-dioctadecanoylglycerol + Glycerol-3-phosphate -> CMP + Phosphatidylglycerophosphate dioctadecanoyl | cytosol | 2.7.8.5 | - | -
rxn09106_c: phosphatidylglycerol phosphate phosphatase (n-C18:0) | Phosphatidylglycerophosphate dioctadecanoyl + H2O -> Phosphatidylglycerol dioctadecanoyl + Phosphate + H+ | cytosol | 3.1.3.27 | - | -
lipid_rxn: Lipid composition | 0.005 Phosphatidylglycerophosphate dihexadecanoyl + 0.005 Phosphatidylglycerophosphate ditetradecanoyl + 0.005 Phosphatidylglycerol dioctadecanoyl + 0.005 Diglucosyl-1,2 dipalmitoylglycerol + 0.005 Diglucosyl-1,2 dimyristoylglycerol + 0.005 Monoglucosyl-1,2 dipalmitoylglycerol + 0.005 Monoglucosyl-1,2 dimyristoylglycerol -> Lipid | cytosol | - | - | -
rxn08551_c: glycerol-3-phosphate acyltransferase (C18:0) | H+ + Glycerol-3-phosphate + Octadecanoyl-ACP -> ACP + 1-octadecanoyl-sn-glycerol 3-phosphate | cytosol | 2.3.1.15 | - | -
rxn10095_c: 4-amino-2-methyl-5-phosphomethylpyrimidine synthetase | H2O + AIR -> 2 Formate + 4 H+ + 4-Amino-5-phosphomethyl-2-methylpyrimidine | cytosol | - | - | -
teichoicacid_rxn: Teichoic acid biosynthesis | N-Acetyl-beta-D-mannosaminyl-1,4-N-acetyl-D- glucosaminyldiphosphoundecaprenol + CDPglycerol -> CMP + Teichoic acid | cytosol | - | - | -
GmPos_cellwall: Gram positive cell wall biosynthesis | 0.05 Teichoic acid + 1.5 generic peptidoglycan (mass) -> Cell Wall polymer | cytosol | - | - | -
rxn13150_c: 5-formyltetrahydrofolate cyclo-ligase | 2 H2O + ATP + 10-Formyltetrahydrofolate -> O2 + ADP + Phosphate + H+ + 5-Methyltetrahydrofolate | cytosol | - | - | -
peptidoglycan_rxn: Peptidoglycan synthesis | Undecaprenyl-diphospho-N-acetylmuramoyl-(N-acetylglucosamine)-L-alanyl-gamma-D-glutamyl-L-lysyl-D-alanyl-D-alanine + Undecaprenyl-diphospho-N-acetylmuramoyl--N-acetylglucosamine-L-ala-D-glu-meso-2-6-diaminopimeloyl-D-ala-D-ala + 4 ATP + H2O -> generic peptidoglycan (mass) + Bactoprenyl diphosphate + 0.5 D-Alanine + 4 ADP + 4 Phosphate | cytosol | - | - | -
rxn10484_c: diaminopimelate dehydrogenase | NADPH + NH3 + 2 H+ + tetrahydrodipicolinate -> NADP + meso-2,6-Diaminopimelate | cytosol | - | - | -
rxn11258_c: para-aminobenzoate synthetase component II | L-Glutamine + Chorismate -> Pyruvate + L-Glutamate + H+ + ABEE | cytosol | - | - | -
cofactor_rxn: Cofactor Pool | 0.005 Mn2+ + 0.005 Na+ + 0.005 Ca2+ + 0.005 K+ + 0.005 BIOT + 0.005 PAN + 0.005 Pyridoxol + 0.005 Folate + 0.005 Nicotinamide + 0.005 ABEE + 0.005 Riboflavin + 0.005 Thiamin + 0.005 Co2+ + 0.005 Mg + 0.005 Fe2+ + 0.005 Cl- + 0.005 Acetyl-CoA + 0.0005 CoA + 0.0005 FAD + 0.005 NAD + 0.005 NADH + 0.005 NADP + 0.005 NADPH + 0.005 ATP + 0.005 ADP + 0.5 Phosphate + 0.005 PPi + 0.005 GTP + 0.005 GDP -> Cofactor Pool | cytosol | - | - | -
rna_rxn: RNA transcription | 0.5 CTP + 0.5 UTP + 2 ATP + 0.5 GTP + H2O -> RNA transcription + 2 ADP + 2 Phosphate + PPi | cytosol | - | - | -
rxn10202_c: Glycerol-3-Phosphate: Acyl-Coa Acyltransferase (16:0) | H+ + Glycerol-3-phosphate + Palmitoyl-CoA -> CoA + 1-hexadecanoyl-sn-glycerol 3-phosphate | cytosol | 2.3.1.15 | - | -
rxn10211_c: palmitoyl-1-acylglycerol-3-phosphate O-acyltransferase | 1-hexadecanoyl-sn-glycerol 3-phosphate + Palmitoyl-CoA -> 1,2-dihexadecanoyl-sn-glycerol 3-phosphate + CoA | cytosol | 2.3.1.51 | - | -
rxn08309_c: CDP-diacylglycerol synthetase (n-C16:0) | CTP + 1,2-dihexadecanoyl-sn-glycerol 3-phosphate -> CDP-1,2-dihexadecanoylglycerol + PPi + H+ | cytosol | 2.7.7.41 | - | -
rxn09111_c: Phosphatidylglycerol synthase (n-C16:0) | Glycerol-3-phosphate + CDP-1,2-dihexadecanoylglycerol -> CMP + Phosphatidylglycerophosphate dihexadecanoyl | cytosol | 2.7.8.5 | - | -
rxn09065_c: Phosphatidate phosphatase (n-C16:0) | H2O + 1,2-dihexadecanoyl-sn-glycerol 3-phosphate -> Phosphate + H+ + 1,2-Diacyl-sn-glycerol dihexadecanoyl | cytosol | 3.1.3.4 | - | -
rxn10280_c: palmitoyl-UDP-glucosyltransferase (monoglucosyl) | 1,2-Diacyl-sn-glycerol dihexadecanoyl + UDP-glucose -> Monoglucosyl-1,2 dipalmitoylglycerol + UDP | cytosol | - | - | -
rxn10271_c: palmitoyl-UDP-glucosyltransferase (diglucosyl) | UDP-glucose + Monoglucosyl-1,2 dipalmitoylglycerol -> Diglucosyl-1,2 dipalmitoylglycerol + UDP | cytosol | - | - | -
rxn08547_c: glycerol-3-phosphate acyltransferase (C14:0) | Glycerol-3-phosphate + Myristoyl-ACP -> 1-tetradecanoyl-sn-glycerol 3-phosphate + ACP | cytosol | 2.3.1.15 | - | -
rxn08084_c: 1-tetradecanoyl-sn-glycerol 3-phosphate O-acyltransferase (n-C14:0) | 1-tetradecanoyl-sn-glycerol 3-phosphate + H+ + Myristoyl-ACP -> 1,2-ditetradecanoyl-sn-glycerol 3-phosphate + ACP | cytosol | 2.3.1.51 | - | -
rxn09063_c: Phosphatidate phosphatase (n-C14:0) | 1,2-ditetradecanoyl-sn-glycerol 3-phosphate + H2O -> Phosphate + H+ + 1,2-Diacyl-sn-glycerol ditetradecanoyl | cytosol | 3.1.3.4 | - | -
rxn10281_c: myristoyl-UDP-glucosyltransferase (monoglucosyl) | 1,2-Diacyl-sn-glycerol ditetradecanoyl + UDP-glucose -> Monoglucosyl-1,2 dimyristoylglycerol + UDP | cytosol | - | - | -
rxn10272_c: myristoyl-UDP-glucosyltransferase (diglucosyl) | UDP-glucose + Monoglucosyl-1,2 dimyristoylglycerol -> Diglucosyl-1,2 dimyristoylglycerol + UDP | cytosol | - | - | -
rxn08307_c: CDP-diacylglycerol synthetase (n-C14:0) | CTP + 1,2-ditetradecanoyl-sn-glycerol 3-phosphate -> PPi + H+ + CDP-1,2-ditetradecanoylglycerol | cytosol | 2.7.7.41 | - | -
rxn09109_c: Phosphatidylglycerol synthase (n-C14:0) | CDP-1,2-ditetradecanoylglycerol + Glycerol-3-phosphate -> Phosphatidylglycerophosphate ditetradecanoyl + CMP | cytosol | 2.7.8.5 | - | -
dna_rxn: DNA replication | dATP + 0.5 dCTP + TTP + 0.5 dGTP + 4 ATP + H2O -> DNA replication + 4 ADP + 4 Phosphate + PPi | cytosol | - | - | -
rxn36496_c: Aldehyde Dehydrogenase [Nad(P)+] | H2O + NADP + 6 H+ + alpha-Tolualdehyde -> NADPH + octanoate | cytosol | 1.2.1.5 | - | -
rxn00551_c: Diphosphate:D-Fructose-6-Phosphate 1-Phosphotransferase | PPi + D-fructose-6-phosphate -> Phosphate + H+ + D-fructose-1,6-bisphosphate | cytosol | 2.7.1.90 | - | -
rxn43519_c | D-Ribose -> beta-D-Ribofuranose | cytosol | - | - | -
rxn38868_c: Deoxycytidine kinase | ATP + Deoxycytidine -> H+ + dCMP + dGDP | cytosol | 2.7.1.74 | - | -
rxn34705_c: Acetyl-Coa Carboxylase (Biotin-Dependent) | Carboxybiotin-carboxyl-carrier protein + Acetyl-CoA <-> Malonyl-CoA + Holo-[carboxylase] | cytosol | 6.4.1.2 | cbi:CLJ_B3923 or cbi:CLJ_B3924 | -
rxn05291_c: B-Ketoacyl Synthetase (Palmitate, N-C16:0) | 14 NADPH + Acetyl-CoA + 20 H+ + 7 Malonyl-CoA -> 6 H2O + 14 NADP + 8 CoA + 7 CO2 + Palmitate | cytosol | - | - | -
rxn34708_c: biotin carboxylase | ATP + H2CO3 + Holo-[carboxylase] <-> ADP + Phosphate + H+ + Carboxybiotin-carboxyl-carrier protein | cytosol | 6.3.4.14 | cbi:CLJ_B3925 | -
rxn03372_c: ATP:adenylylsulfate 3'-phosphotransferase | Adenylylselenate + ATP <-> 3'-Phosphoadenylylselenate + ADP + H+ | cytosol | 2.7.1.25 | pmob:HG718_01310 or brk:CWS35_01960 or bsym:CIT39_26695 or rhz:RHPLAN_51790 or ahu:A6A40_03165 or nmv:NITMOv2_0338 or cer:RGRSB_0127 or nio:NITINOP_1277 or ctyk:CTK_C12920 | -
rxn13994_c: AMP,sulfite:(acceptor) oxidoreductase | 2 Cytochrome c3+ + AMP + Selenite <-> 2 Cytochrome c2+ + Adenylylselenate | cytosol | 1.8.99.2 | csc:Csac_1641 | -
rxn33884_c: Cytochrome C Oxidase | O2 + 4 H+ + 4 Cytochrome c2+ <-> 2 H2O + 4 Cytochrome c3+ | cytosol | 1.7.2.1, 1.9.3.1 | hhy:Halhy_4875 | -

Genes: cbi:CLJ_B0167, cbi:CLJ_B3159, rxy:Rxyl_1354, cbi:CLJ_B1226, cbi:CLJ_B0987, cbi:CLJ_B0989, nid:NPIRD3C_0321, mif:Metin_0155, cbi:CLJ_B2508, cld:CLSPO_c22840, cbi:CLJ_B3376, cbl:CLK_2505, bcl:ABC1351, cno:NT01CX_0649, ctyk:CTK_C04630, cfm:BJL90_03590, cbi:CLJ_B0252, baci:B1NLA3E_18355, cdrk:B9W14_03280, roc:HF520_02550, aur:HMPREF9243_1865, cbi:CLJ_B3751, cbol:CGC65_22710, cbi:CLJ_B1846, cbb:CLD_3235, cbi:CLJ_B3740, cbj:H04402_03111, cno:NT01CX_2157, cbi:CLJ_0071, cbi:CLJ_B3094, ckl:CKL_3753, cbi:CLJ_B1929, ccoh:SAMEA4530647_1017, ceu:A7L45_08425, cbf:CLI_3070, cchv:BTM20_02920, ctet:BN906_02294, carg:RSJ17_10895, cbi:CLJ_B3377, cbi:CLJ_B2050, cbi:CLJ_B1535, ctc:CTC_01537, csq:CSCA_5254, aft:BBF96_02750, cpo:COPRO5265_1143, cld:CLSPO_c13440, dhd:Dhaf_4849, cck:Ccar_03265, cba:CLB_2427, csq:CSCA_3996, cbi:CLJ_B3176, micg:GJV80_20440, cdrk:B9W14_18950, cbar:PATL70BA_0083, dal:Dalk_2742, kst:KSMBR1_2007, bgg:CFK41_11260, cbi:CLJ_B2641, cbo:CBO0656, cbi:CLJ_B2834, cbo:CBO1447, leo:AMK43_02720, lsz:JCM16776_1646, tsh:Tsac_1655, pth:PTH_0242, cbi:CLJ_B1009, cbi:CLJ_B1008, cbi:CLJ_B1010, cbi:CLJ_B3923, cbi:CLJ_B3924, pmob:HG718_01310, brk:CWS35_01960, bsym:CIT39_26695, rhz:RHPLAN_51790, ahu:A6A40_03165, nmv:NITMOv2_0338, cer:RGRSB_0127, nio:NITINOP_1277, ctyk:CTK_C12920, dav:DESACE_07545, mbd:MEBOL_005078, pdc:CDIF630_00650, wsu:WS0344, mev:Metev_1159, sua:Saut_1873, nap:C3L23_05350, cck:Ccar_23495, pht:BLM14_10260, gur:Gura_1886, csq:CSCA_1944, msj:MSSAC_2753, psuu:Psuf_074940, ddf:DEFDS_0225, gen:GM3709_169, pxv:FXF36_07865, pek:FFJ24_001360, slr:L21SP2_2865, hyo:NNO_1164, mfz:AOB57_012800, tjr:TherJR_1765, wsu:WS0414, mpur:MARPU_11275, cale:FDN13_13375, aab:A4R43_11530, pfla:Pflav_040780, kst:KSMBR1_1896, ank:AnaeK_3557, mzi:HWN40_09105, mbak:MSBR3_0584, gba:J421_2715, mzi:HWN40_08825, cad:Curi_c28900, dto:TOL2_C16530, mzi:HWN40_06070, gfe:Gferi_25545, dba:Dbac_1483, mmh:Mmah_1021, geb:GM18_1190, kal:KALB_2852, caby:Cabys_1654, arc:ABLL_1602, daf:Desaf_1648, ebt:EBL_c25160, bum:AXG89_36695, cbi:CLJ_B0889, dwd:DSCW_49790, tmo:TMO_c0545, mpd:MCP_2752, dat:HRM2_16600, mez:Mtc_0686, pfla:Pflav_073950, cbi:CLJ_B0253, cbi:CLJ_B2062, cbi:CLJ_B1220, cbi:CLJ_B0790, mmb:Mmol_1788, mbj:KQ51_00171, fbl:Fbal_0446, pmu:PM0775, cbv:U729_265, rsa:RSal33209_0845, mad:HP15_p187g91, salh:HMF8227_02526, psm:PSM_A1198, zdf:AN401_00140, sks:FCN78_13890, scot:HBA18_16695, amal:I607_15875, aba:Acid345_4728, palc:A0T30_11260, cbi:CLJ_B0212, cbi:CLJ_0017, tmt:Tmath_0714, cbi:CLJ_B2909, cbi:CLJ_B3007, cbi:CLJ_B2293, cbo:CBO3422, tpt:Tpet_0048, cbo:CBO3424, cbi:CLJ_B3730, cbo:CBO3421, cbi:CLJ_B1743, cbi:CLJ_B0772, csc:Csac_1641, dat:HRM2_26580, ctc:CTC_02417, eel:EUBELI_01405, nth:Nther_0884, mro:MROS_1678, elb:VO54_02883, aak:AA2016_0761, rhj:HZY79_12550, rhk:Kim5_PC00514, kbs:EPA93_09320, cbi:CLJ_B2915, aoi:AORI_1950, cbi:CLJ_B3925, cbi:CLJ_B1242, cbb:CLD_1716, cbi:CLJ_B3646, pbj:VN24_07060, vbs:EGM51_15505, phm:PSMK_10410, cno:NT01CX_2031, cbi:CLJ_B2606, dai:Desaci_0447, cby:CLM_3473, psf:PSE_3210, haer:DU502_05705, xtw:AB672_04655, hhy:Halhy_4875, glo:Glov_3427, aoe:Clos_0452, cbi:CLJ_B1674, lagg:B0E33_10030, noa:BKM31_32915, noh:G5V57_16060, cbi:CLJ_B1148, cbi:CLJ_B2037, hyf:DTO96_101282, cbi:CLJ_B0486, pfv:Psefu_2713, mah:MEALZ_0770, mta:Moth_1911